filtered-Reactions.tbl (DriesClose/Validation-PaRMMoSaHN): TCA cycle II (plants and fungi)
Organism: an organism or community that the file does not name
13 reactions and 4 genes.

reaction | equation | compartment | EC | gene rule | PMID
citrate hydroxymutase | Citrate <-> Isocitrate | cytosol | 4.2.1.3, 4.2.1.4 | NOEMGP_00490 or NOEMGP_01900 | -
isocitrate hydro-lyase (cis-aconitate-forming) | Isocitrate <-> H2O + cis-Aconitate | cytosol | 4.2.1.3, 4.2.1.4 | NOEMGP_00490 or NOEMGP_01900 | -
citrate hydro-lyase (cis-aconitate-forming) | Citrate <-> H2O + cis-Aconitate | cytosol | 4.2.1.3, 4.2.1.4 | NOEMGP_00490 or NOEMGP_01900 | -
isocitrate hydro-lyase (cis-aconitate-forming) | D-threo-Isocitric acid <-> H2O + cis-Aconitate | cytosol | 4.2.1.3, 4.2.1.4 | NOEMGP_00490 or NOEMGP_01900 | -
isocitrate hydro-lyase (cis-aconitate-forming) | D-erythro-Isocitric acid <-> H2O + cis-Aconitate | cytosol | 4.2.1.3, 4.2.1.4 | NOEMGP_00490 or NOEMGP_01900 | -
citrate hydroxymutase | Citrate <-> D-threo-Isocitric acid | cytosol | 4.2.1.3, 4.2.1.4 | NOEMGP_00490 or NOEMGP_01900 | -
citrate hydroxymutase | Citrate <-> D-erythro-Isocitric acid | cytosol | 4.2.1.3, 4.2.1.4 | NOEMGP_00490 or NOEMGP_01900 | -
fumarate reductase | Fumarate + Menaquinol 8 -> Succinate + Menaquinone 8 | cytosol | 1.3.5.1 | NOEMGP_18235 or NOEMGP_18240 | -
fumarate reductase complex (i.e. FRD, involved in anaerobic respiration, repressed in aerobic respiration) | Succinate + Ubiquinone-8 -> Fumarate + Ubiquinol-8 | cytosol | 1.3.5.1 | NOEMGP_18235 or NOEMGP_18240 | -
fumarate reductase | Fumarate + 2-Demethylmenaquinol 8 -> Succinate + 2-Demethylmenaquinone 8 | cytosol | 1.3.5.1 | NOEMGP_18235 or NOEMGP_18240 | -
Succinic dehydrogenase | Succinate + Ubiquinone-6 -> Fumarate + Ubiquinol-6 | cytosol | 1.3.5.1 | NOEMGP_18235 or NOEMGP_18240 | -
succinate dehydrogenase (menaquinol 7:0 proton) | Fumarate [cytosol] + mql7 [extracellular space] <-> Succinate [cytosol] + Menaquinone 7 [extracellular space] | several | 1.3.5.1 | NOEMGP_18235 or NOEMGP_18240 | -
succinate dehydrogenase (methylmenaquinol 7: 0proton) | Fumarate [cytosol] + methymenaquinol 7 [extracellular space] -> Succinate [cytosol] + methylmenaquinone 7 [extracellular space] | several | 1.3.5.1 | NOEMGP_18235 or NOEMGP_18240 | -

Genes: NOEMGP_00490, NOEMGP_01900, NOEMGP_18235, NOEMGP_18240